iSBO_1134 (pascalaldo/bigg_models_data), a genome-scale metabolic model of an organism or community that the file does not name: subsystems with one or two reactions
The model file names no subsystems; reactions are grouped by the subsystem or pathway that their identifiers have in BiGG, VMH, KEGG or MetaCyc, so a group may be only a fragment of its pathway.

- trans-Aconitate ⇌ cis-Aconitate in the cytosol. aconitate isomerase (spontaneous) (EC 5.3.3.7), spontaneous (no gene).
Subsystem: Alternate Carbon

- ATP + H2O → ADP + H+ + Phosphate in the cytosol. ATP maintenance requirement (EC 3.6.1.15, 3.6.1.3, 3.6.1.5), no gene assigned.
- ATP + H2O → ADP + H+ + Phosphate in the cytosol. nucleoside-triphosphatase (ATP) (EC 3.6.1.15, 3.6.1.3, 3.6.1.5), encoded by SBO_0513 or SBO_4296.
Subsystem: Biomass and maintenance functions

- 2 Hydrogen peroxide → 2 H2O + O2 in the cytosol. catalase (EC 1.11.1.21, 1.11.1.6), encoded by SBO_3962. Closed in the default model.
- 2 H+ + 2 Superoxide anion → Hydrogen peroxide + O2 in the cytosol. superoxide dismutase (EC 1.15.1.1), encoded by SBO_3926 or SBO_1475. Closed in the default model.
Subsystem: ROS Detoxification

- Hydrogen cyanide + Thiosulfate → H+ + Sulfite + Thiocyanate in the cytosol. Cyanide sulfurtransferase (EC 2.8.1.1), encoded by SBO_3413.
Subsystem: Sulfite metabolism

- 2 flavodoxin semi oxidized + NADPH → 2 Flavodoxin reduced + H+ + NADP+ in the cytosol. flavodoxin reductase (NADPH), encoded by (SBO_0546 and SBO_3941) or (SBO_3097 and SBO_3941).
Subsystem: Iron uptake and metabolism

- 2 Reduced glutathione + Hydrogen peroxide → Oxidized glutathione + 2 H2O in the cytosol. glutathione peridoxase (EC 1.11.1.9), encoded by SBO_1418.
Subsystem: Glutathione metabolism

- CO2 + H2O ⇌ H+ + Bicarbonate in the cytosol. HCO3 equilibration reaction (EC 4.2.1.1), encoded by SBO_0115.
Subsystem: Butanoate metabolism

- chorismate → Isochorismate in the cytosol. Isochorismate Synthase, encoded by SBO_0454.
Subsystem: Ubiquinone and other terpenoid-quinone biosynthesis

- ATP + Diphosphate ⇌ ADP + Inorganic triphosphate in the cytosol. polyphosphate kinase, encoded by SBO_2522.
- ATP + Phosphate ⇌ ADP + Diphosphate in the cytosol. polyphosphate kinase, encoded by SBO_2522.
Subsystem: Respiration

- ATP + H2O + Selenide → AMP + Phosphate + Selenophosphate in the cytosol. Selenophosphate synthase (EC 2.7.9.3), encoded by SBO_1323.
Subsystem: Selenoamino acid metabolism

- 5 H+ + 3 NADPH + Sulfite → 3 H2O + Hydrogen sulfide + 3 NADP+ in the cytosol. sulfite reductase (NADPH2), encoded by SBO_2646 and SBO_2647.
Subsystem: Sulfur metabolism

- Hydrogen peroxide + Reduced thioredoxin → 2 H2O + Oxidized thioredoxin in the cytosol. hydrogen peroxide reductase (thioredoxin) (EC 1.11.1.15, 1.11.1.16), encoded by (SBO_2497 and SBO_3791) or (SBO_2497 and SBO_2614) or SBO_1418.
Subsystem: Cofactor and Prosthetic Group Metabolism

- L-Allo-threonine → Acetaldehyde + Glycine in the cytosol. L-allo-Threonine Aldolase, encoded by SBO_2579 or SBO_0803.
- L-Threonine → Acetaldehyde + Glycine in the cytosol. Threonine aldolase, encoded by SBO_2579 or SBO_0803.
Subsystem: Glycine, serine, alanine, and threonine metabolism

- 2 H2O + O2 + Urate → Allantoin + CO2 + Hydrogen peroxide in the cytosol. uricase (EC 1.7.3.3), no gene assigned.
Subsystem: Nucleotides and nucleic acids

- 2 H+ + alpha-D-Ribose 5-phosphate + Uracil → H2O + Pseudouridine 5-phosphate in the cytosol. Pseudouridylate synthase, encoded by SBO_2629.
Subsystem: Translation

- 2-Hydroxyhepta-2-4-dienedioate ⇌ 2-Oxohept-3-ene-1,7-dioate in the cytosol. 2-hydroxyhepta-2,4-diene-1,7-dioate isomerase, encoded by SBO_4412.
- 2-Oxohept-3-ene-1,7-dioate + H2O → 2,4-Dihydroxyhept-2-enedioate in the cytosol. 2-oxo-hept-3-ene-1,7-dioate hydratase (EC 4.2.1.-), encoded by SBO_4408.
Subsystem: Tyrosine metabolism

- 5-amino-1-(5-phospho-D-ribosyl)imidazole-4-carboxylate + L-Aspartate + ATP ⇌ (S)-2-[5-Amino-1-(5-phospho-D-ribosyl)imidazole-4-carboxamido]succinate + ADP + H+ + Phosphate in the cytosol. phosphoribosylaminoimidazolesuccinocarboxamide synthase, encoded by SBO_2493.
Subsystem: Purine synthesis

- 2-Oxoglutarate + L-Tryptophan ⇌ L-Glutamate + Indolepyruvate in the cytosol. tryptophan transaminase (EC 2.6.1.27), encoded by SBO_4063.
Subsystem: Tryptophan metabolism

- 2 H2O + NAD+ + Piperideine → 5-Aminopentanoate + H+ + NADH in the cytosol. Piperideine dehydrogenase (EC 1.5.1), encoded by SBO_2990.
- ATP + CoA + Glutarate → ADP + Glutaryl-CoA + Phosphate in the cytosol. glutaryl-CoA synthetase (EC 6.2.1.6), encoded by SBO_0587.
Subsystem: Lysine metabolism

- H+ [extracellular space] + myo-Inositol [extracellular space] ⇌ H+ [cytosol] + myo-Inositol [cytosol]. inositol transport in via proton symport, no gene assigned.
Subsystem: Transport, extracellular

- CoA + 3-Oxoadipyl-CoA → Acetyl-CoA + Succinyl-CoA in the cytosol. 3-oxoadipyl-CoA thiolase (EC 2.3.1.16, 2.3.1.174), encoded by SBO_2736.
Subsystem: Benzoate degradation

- H2O + UTP → H+ + Phosphate + UDP in the cytosol. nucleoside-triphosphatase (UTP) (EC 3.1.3.2, 3.6.1.15, 3.6.1.39), encoded by SBO_4165.
Subsystem: Pyrimidine metabolism

- Choline + NAD+ → Betaine aldehyde + H+ + NADH in the cytosol. choline dehydrogenase (EC 1.1.1, 1.1.1.1), encoded by SBO_1828 or SBO_3589.
Subsystem: Other Amino Acid Metabolism

- O2 + Phenylpyruvate → 2-Hydroxyphenylacetate + CO2 in the cytosol. Phenylpyruvate:oxygen oxidoreductase (hydroxylating,decarboxylating) (EC 1.13.11.27), encoded by SBO_4242.
Subsystem: Phenylalanine metabolism

- NADP+ + D-Sorbitol 6-phosphate → H+ + NADPH + Sorbose 1-phosphate in the cytosol. L-sorbosone dehydrogenase, encoded by SBO_4043.
Subsystem: Fructose and mannose metabolism